A KEGG organism pathway
Organism: Klebsiella pneumoniae subsp. pneumoniae ATCC 43816 KPPR1 (Prokaryotes > Bacteria > Enterobacteria > Klebsiella)
Genes are placed on KEGG's reference pathway by orthology. The organism may not use every step.

Reactions
  L-Aspartate => L-Asparagine. ATP + L-Aspartate + Ammonia <=> AMP + Diphosphate + L-Asparagine (R00483, EC 6.3.1.1). Catalysed by aspartate--ammonia ligase: asnA (VK055_3324).
  L-Asparagine => L-Aspartate. L-Asparagine + H2O <=> L-Aspartate + Ammonia (R00485, EC 3.5.1.1). Catalysed by L-asparaginase: VK055_1256, lanS (VK055_1297); L-asparaginase / beta-aspartyl-peptidase: VK055_1666.
  3-Cyano-L-alanine => gamma-Glutamyl-beta-cyanoalanine. 3-Cyano-L-alanine + L-Glutamate <=> gamma-Glutamyl-beta-cyanoalanine + H2O (R03970, EC 2.3.2.2). Catalysed by gamma-glutamyltranspeptidase / glutathione hydrolase: ggt (VK055_3663).
  3-Aminopropiononitrile => gamma-Glutamyl-beta-aminopropiononitrile. 3-Aminopropiononitrile + L-Glutamate <=> gamma-Glutamyl-beta-aminopropiononitrile + H2O (R03971, EC 2.3.2.2). Catalysed by gamma-glutamyltranspeptidase / glutathione hydrolase: ggt.
  Dhurrin => (S)-4-Hydroxymandelonitrile. Dhurrin + H2O <=> (S)-4-Hydroxymandelonitrile + beta-D-Glucose (R10035, EC 3.2.1.21). Catalysed by beta-glucosidase: VK055_4954.
  Glycine <=> L-Serine. 5,10-Methylenetetrahydrofolate + Glycine + H2O <=> Tetrahydrofolate + L-Serine (R00945, EC 2.1.2.1). Catalysed by glycine hydroxymethyltransferase: glyA (VK055_4625).
  Prunasin => Mandelonitrile. Prunasin + H2O <=> Mandelonitrile + D-Glucose (R02558, EC 3.2.1.21). Catalysed by beta-glucosidase: VK055_4954.
  Amygdalin => Prunasin. Prunasin + D-Glucose <=> Amygdalin + H2O (R02985, EC 3.2.1.21). Catalysed by beta-glucosidase: VK055_4954.
  Lotaustralin => (2R)-2-Hydroxy-2-methylbutanenitrile. Lotaustralin + H2O <=> (2R)-2-Hydroxy-2-methylbutanenitrile + beta-D-Glucose (R10039, EC 3.2.1.21). Catalysed by beta-glucosidase: VK055_4954.
  Linamarin => Acetone cyanohydrin. Linamarin + H2O <=> Acetone cyanohydrin + beta-D-Glucose (R10040, EC 3.2.1.21). Catalysed by beta-glucosidase: VK055_4954.

The pathway described above: Cyanoamino acid metabolism - Klebsiella pneumoniae subsp. pneumoniae ATCC 43816 KPPR1
KEGG pathway kpt00460
Class: Metabolism > Metabolism of other amino acids
